Carotenoid metabolism in an organism or community that the file does not name
Subsystem of Model Exported from COBRA Toolbox (emilpaulitz/PCM), a genome-scale metabolic model of an organism or community that the file does not name. It holds 37 reactions and 10 genes.

- 2 Geranylgeranyl_diphosphate <-> Diphosphate, Pyrophosphate + Prephytoene diphosphate in the chloroplast. geranylgeranyl-diphosphate:geranylgeranyl-diphosphate geranylgeranyltransferase (prephytoene-diphosphate-forming); 2.5.2.32 (EC 2.5.1.32, 2.5.1.148), encoded by EZV62_004783.
- Prephytoene diphosphate <-> Diphosphate, Pyrophosphate + all-trans-Phytoene in the chloroplast. prephytoene diphosphate:geranylgeranyl-diphosphate geranylgeranyltransferase; 2.5.2.32 (EC 2.5.1.32), encoded by EZV62_004783.
- Prephytoene diphosphate <-> Diphosphate, Pyrophosphate + 15-cis-Phytoene in the chloroplast. prephytoene diphosphate:geranylgeranyl-diphosphate geranylgeranyltransferase; 2.5.2.32 (EC 2.5.1.32), encoded by EZV62_004783.
- 15-cis-Phytoene + 2 Plastoquinone-9 -> 2 Plastoquinol-9 + 9,15,9'-tricis-zeta-Carotene in the chloroplast. 15-cis-phytoene:plastoquinone oxidoreductase (EC 1.3.5.5), encoded by lcl_VAHF01000001.1_prot_TXG72941.1_1520.
- 9,15,9'-tricis-zeta-Carotene <-> 9,9'-dicis-zeta-Carotene in the chloroplast. 9,15,9'-tricis-zeta-carotene cis-trans-isomerase (EC 5.2.1.12), encoded by EZV62_001496.
- 2 Quinone + 9,9'-dicis-zeta-Carotene <-> 2 Hydroquinone + 7,9,7',9'-tetracis-Lycopene in the chloroplast. 9,9'-dicis-zeta-carotene:quinone oxidoreductase (EC 1.3.5.6), encoded by EZV62_007161 or lcl_VAHF01000003.1_prot_TXG65886.1_805.
- Quinone + 9,9'-dicis-zeta-Carotene <-> Hydroquinone + 7,9,9'-tricis-Neurosporene in the chloroplast. 9,9'-dicis-zeta-carotene:quinone oxidoreductase (EC 1.3.5.6), encoded by EZV62_007161 or lcl_VAHF01000003.1_prot_TXG65886.1_805.
- Quinone + 7,9,9'-tricis-Neurosporene <-> Hydroquinone + 7,9,7',9'-tetracis-Lycopene in the chloroplast. 7,9,9'-tricis-neurosporene:quinone oxidoreductase (EC 1.3.5.6), encoded by EZV62_007161 or lcl_VAHF01000003.1_prot_TXG65886.1_805.
- 15-cis-Phytoene + Plastoquinone-9 -> Plastoquinol-9 + 15,9'-dicis-Phytofluene in the chloroplast. 15-cis-phytoene:plastoquinone oxidoreductase (EC 1.3.5.5), encoded by lcl_VAHF01000001.1_prot_TXG72941.1_1520.
- Plastoquinone-9 + 15,9'-dicis-Phytofluene -> Plastoquinol-9 + 9,15,9'-tricis-zeta-Carotene in the chloroplast. 15,9'-dicis-phytofluene:plastoquinone oxidoreductase (EC 1.3.5.5), encoded by lcl_VAHF01000001.1_prot_TXG72941.1_1520.
- Nicotinamide adenine dinucleotide + all-trans-Phytoene <-> Nicotinamide adenine dinucleotide - reduced + H+, proton + all-trans-Phytofluene in the chloroplast. 15-cis-phytoene:plastoquinone oxidoreductase (EC 1.3.5.5), encoded by lcl_VAHF01000001.1_prot_TXG72941.1_1520.
- Nicotinamide adenine dinucleotide + all-trans-Phytofluene <-> Nicotinamide adenine dinucleotide - reduced + H+, proton + all-trans-zeta-Carotene in the chloroplast. 15-cis-phytoene:acceptor oxidoreductase (EC 1.3.5.5, 1.3.99.30), encoded by EZV62_001520 or lcl_VAHF01000001.1_prot_TXG72941.1_1520.
- Nicotinamide adenine dinucleotide - reduced + O2, oxygen + H+, proton + all-trans-zeta-Carotene <-> 2 H2O, water + Nicotinamide adenine dinucleotide + all-trans-Neurosporene in the chloroplast. zeta-Carotene, hydrogen-donor:oxygen oxidoreductase (EC 1.3.5.6, 1.3.99.30), encoded by EZV62_001520 or EZV62_007161 or lcl_VAHF01000003.1_prot_TXG65886.1_805.
- Nicotinamide adenine dinucleotide - reduced + O2, oxygen + H+, proton + all-trans-Neurosporene <-> 2 H2O, water + Nicotinamide adenine dinucleotide + Lycopene in the chloroplast. Neurosporene, hydrogen-donor:oxygen oxidoreductase (EC 1.3.5.6, 1.3.99.30), encoded by EZV62_001520 or EZV62_007161 or lcl_VAHF01000003.1_prot_TXG65886.1_805.
- O2, oxygen + 2 H+, proton + 2 Reduced ferredoxin + alpha-Carotene <-> H2O, water + 2 Oxidized ferredoxin + Zeinoxanthin in the chloroplast. alpha-carotene,reduced ferredoxin [iron-sulfur] cluster:oxygen 3-oxidoreductase (EC 1.14.15.24), encoded by lcl_VAHF01000002.1_prot_TXG71006.1_2863 or lcl_VAHF01000011.1_prot_TXG50556.1_398.
- O2, oxygen + H+, proton + [Reduced NADPH---hemoprotein reductase] + Zeinoxanthin <-> H2O, water + [Oxidized NADPH---hemoprotein reductase] + Lutein in the chloroplast. zeinoxanthin,[reduced NADPH---hemoprotein reductase]:oxygen oxidoreductase (3-hydroxylating) (EC 1.14.14.158), encoded by lcl_VAHF01000007.1_prot_TXG58397.1_941.
- O2, oxygen + 2 H+, proton + 2 Reduced ferredoxin + Echinenone <-> H2O, water + 2 Oxidized ferredoxin + 3'-Hydroxyechinenone in the chloroplast. echinenone,reduced ferredoxin [iron-sulfur] cluster:oxygen 3-oxidoreductase (EC 1.14.15.24), encoded by lcl_VAHF01000002.1_prot_TXG71006.1_2863 or lcl_VAHF01000011.1_prot_TXG50556.1_398.
- O2, oxygen + 2 H+, proton + 2 Reduced ferredoxin + Echinenone <-> H2O, water + 2 Oxidized ferredoxin + 3-Hydroxyechinenone in the chloroplast. echinenone,reduced ferredoxin [iron-sulfur] cluster:oxygen 3-oxidoreductase (EC 1.14.15.24), encoded by lcl_VAHF01000002.1_prot_TXG71006.1_2863 or lcl_VAHF01000011.1_prot_TXG50556.1_398.
- O2, oxygen + 2 H+, proton + 2 Reduced ferredoxin + 3'-Hydroxyechinenone <-> H2O, water + 2 Oxidized ferredoxin + Adonixanthin in the chloroplast. 3'-hydroxyechinenone,reduced ferredoxin [iron-sulfur] cluster:oxygen 3-oxidoreductase (EC 1.14.15.24), encoded by lcl_VAHF01000002.1_prot_TXG71006.1_2863 or lcl_VAHF01000011.1_prot_TXG50556.1_398.
- O2, oxygen + 2 H+, proton + 2 Reduced ferredoxin + 3-Hydroxyechinenone <-> H2O, water + 2 Oxidized ferredoxin + Adonixanthin in the chloroplast. 3-hydroxyechinenone,reduced ferredoxin [iron-sulfur] cluster:oxygen 3-oxidoreductase (EC 1.14.15.24), encoded by lcl_VAHF01000002.1_prot_TXG71006.1_2863 or lcl_VAHF01000011.1_prot_TXG50556.1_398.
- O2, oxygen + H+, proton + [Reduced NADPH---hemoprotein reductase] + alpha-Carotene <-> H2O, water + [Oxidized NADPH---hemoprotein reductase] + alpha-Cryptoxanthin in the chloroplast. alpha-carotene,[reduced NADPH---hemoprotein reductase]:oxygen oxidoreductase (3-hydroxylating) (EC 1.14.14.158), encoded by lcl_VAHF01000007.1_prot_TXG58397.1_941.
- O2, oxygen + 2 H+, proton + 2 Reduced ferredoxin + alpha-Cryptoxanthin <-> H2O, water + 2 Oxidized ferredoxin + Lutein in the chloroplast. alpha-cryptoxanthin,reduced ferredoxin [iron-sulfur] cluster:oxygen 3-oxidoreductase (EC 1.14.15.24), encoded by lcl_VAHF01000002.1_prot_TXG71006.1_2863 or lcl_VAHF01000011.1_prot_TXG50556.1_398.
- O2, oxygen + 2 H+, proton + 2 Reduced ferredoxin + Canthaxanthin <-> H2O, water + 2 Oxidized ferredoxin + Phoenicoxanthin in the chloroplast. canthaxanthin,reduced ferredoxin [iron-sulfur] cluster:oxygen 3-oxidoreductase (EC 1.14.15.24), encoded by lcl_VAHF01000002.1_prot_TXG71006.1_2863 or lcl_VAHF01000011.1_prot_TXG50556.1_398.
- O2, oxygen + 2 H+, proton + 2 Reduced ferredoxin + Phoenicoxanthin <-> H2O, water + 2 Oxidized ferredoxin + Astaxanthin in the chloroplast. phoenicoxanthin,reduced ferredoxin [iron-sulfur] cluster:oxygen 3'-oxidoreductase (EC 1.14.15.24), encoded by lcl_VAHF01000002.1_prot_TXG71006.1_2863 or lcl_VAHF01000011.1_prot_TXG50556.1_398.
- Nicotinamide adenine dinucleotide phosphate - reduced + [Oxidized NADPH---hemoprotein reductase] <-> Nicotinamide adenine dinucleotide phosphate + [Reduced NADPH---hemoprotein reductase] in the chloroplast. cytochrome P-450 reductase (EC 1.6.2.4), no gene assigned. Probably in the ER; noother way to reduce this compound was found
- Lycopene -> gamma-carotene in the chloroplast. carotenoid beta-end group lyase (decyclizing) (EC 5.5.1.19), encoded by lcl_VAHF01000002.1_prot_TXG70150.1_2007.
- gamma-carotene -> beta-Carotene in the chloroplast. carotenoid beta-end group lyase (decyclizing) (EC 5.5.1.19), encoded by lcl_VAHF01000002.1_prot_TXG70150.1_2007.
- O2, oxygen + 2 H+, proton + 2 Reduced ferredoxin + beta-Carotene -> H2O, water + 2 Oxidized ferredoxin + beta-Cryptoxanthin in the chloroplast. beta-carotene,reduced ferredoxin [iron-sulfur] cluster:oxygen 3-oxidoreductase (EC 1.14.15.24), encoded by lcl_VAHF01000002.1_prot_TXG71006.1_2863 or lcl_VAHF01000011.1_prot_TXG50556.1_398.
- O2, oxygen + 2 H+, proton + 2 Reduced ferredoxin + beta-Cryptoxanthin -> H2O, water + 2 Oxidized ferredoxin + Zeaxanthin in the chloroplast. beta-cryptoxanthin,reduced ferredoxin [iron-sulfur] cluster:oxygen 3-oxidoreductase (EC 1.14.15.24), encoded by lcl_VAHF01000002.1_prot_TXG71006.1_2863 or lcl_VAHF01000011.1_prot_TXG50556.1_398.
- O2, oxygen + 2 H+, proton + 2 Reduced ferredoxin + Zeaxanthin -> H2O, water + 2 Oxidized ferredoxin + Antheraxanthin in the chloroplast. zeaxanthin,NADH:oxygen oxidoreductase (EC 1.14.15.21), no gene assigned.
- 2 O2, oxygen + 4 H+, proton + 4 Reduced ferredoxin + Zeaxanthin -> 2 H2O, water + 4 Oxidized ferredoxin + Violaxanthin in the chloroplast. zeaxanthin,NADH:oxygen oxidoreductase (EC 1.14.15.21), no gene assigned.
- 2 O2, oxygen + 4 H+, proton + 4 Reduced ferredoxin + beta-Carotene -> 2 H2O, water + 4 Oxidized ferredoxin + Zeaxanthin in the chloroplast. beta-carotene,reduced ferredoxin [iron-sulfur] cluster:oxygen 3-oxidoreductase (EC 1.14.15.24), encoded by lcl_VAHF01000002.1_prot_TXG71006.1_2863 or lcl_VAHF01000011.1_prot_TXG50556.1_398.
- Lycopene -> delta-Carotene in the chloroplast. carotenoid psi-end group lyase (decyclizing); 5.5.1.18, no gene assigned.
- delta-Carotene -> alpha-Carotene in the chloroplast. carotenoid beta-end group lyase (decyclizing); 5.5.1.19, encoded by lcl_VAHF01000002.1_prot_TXG70150.1_2007.
- all-trans-Neurosporene <-> beta-Zeacarotene in the chloroplast. carotenoid beta-end group lyase (decyclizing); 5.5.1.19, encoded by lcl_VAHF01000002.1_prot_TXG70150.1_2007.
- beta-Zeacarotene <-> 7,8-Dihydro-beta-carotene in the chloroplast. carotenoid beta-end group lyase (decyclizing); 5.5.1.19, encoded by lcl_VAHF01000002.1_prot_TXG70150.1_2007.
- 3,4-Dehydrolycopene <-> Torulene in the chloroplast. lycopene cyclase; 5.5.1.19, encoded by lcl_VAHF01000002.1_prot_TXG70150.1_2007.